Microbial metabolism in diverse environments - Paenibacillus sp. FSL R7-0331 (part 2 of 2)
KEGG pathway paee01120
Organism: Paenibacillus sp. FSL R7-0331 (Prokaryotes > Bacteria > Bacilli > Paenibacillus)
The steps and any description are KEGG's general ones. This genome's genes are matched to them by orthology.

[Further reactions]
  L-Glutamyl-tRNA(Glu) <=> (S)-4-Amino-5-oxopentanoate. L-Glutamyl-tRNA(Glu) + NADPH + H+ <=> (S)-4-Amino-5-oxopentanoate + tRNA(Glu) + NADP+ (R04109, EC 1.2.1.70). Catalysed by glutamyl-tRNA reductase: R70331_24780.
  (S)-4-Amino-5-oxopentanoate <=> 5-Aminolevulinate. 5-Aminolevulinate <=> (S)-4-Amino-5-oxopentanoate (R02272, EC 5.4.3.8). Catalysed by glutamate-1-semialdehyde 2,1-aminomutase: R70331_02755, R70331_24750.
  5-Aminolevulinate <=> Porphobilinogen. 2 5-Aminolevulinate <=> Porphobilinogen + 2 H2O (R00036, EC 4.2.1.24). Catalysed by porphobilinogen synthase: R70331_24755.
  Porphobilinogen <=> Hydroxymethylbilane. 4 Porphobilinogen + H2O <=> Hydroxymethylbilane + 4 Ammonia (R00084, EC 2.5.1.61). Catalysed by hydroxymethylbilane synthase: R70331_24765.
  Hydroxymethylbilane <=> Uroporphyrinogen III. Hydroxymethylbilane <=> Uroporphyrinogen III + H2O (R03165, EC 4.2.1.75). Catalysed by uroporphyrinogen-III synthase: R70331_29680; uroporphyrinogen III methyltransferase / synthase: R70331_24760.
  Uroporphyrinogen III <=> Precorrin 2. 2 S-Adenosyl-L-methionine + Uroporphyrinogen III <=> 2 S-Adenosyl-L-homocysteine + Precorrin 2 (R03194, EC 2.1.1.107). Catalysed by uroporphyrin-III C-methyltransferase: R70331_15040; uroporphyrinogen III methyltransferase / synthase: R70331_24760.
  3-Phospho-D-glycerate <=> 3-Phosphonooxypyruvate. 3-Phospho-D-glycerate + NAD+ <=> 3-Phosphonooxypyruvate + NADH + H+ (R01513, EC 1.1.1.95). Catalysed by D-3-phosphoglycerate dehydrogenase / 2-oxoglutarate reductase: R70331_20565.
  Glycerone phosphate <=> Methylglyoxal. Glycerone phosphate <=> Methylglyoxal + Orthophosphate (R01016, EC 4.2.3.3). Catalysed by methylglyoxal synthase: R70331_20255.
  D-Fructose 6-phosphate <=> D-Erythrose 4-phosphate. D-Fructose 6-phosphate + Orthophosphate <=> Acetyl phosphate + D-Erythrose 4-phosphate + H2O (R00761, EC 4.1.2.22). Catalysed by xylulose-5-phosphate/fructose-6-phosphate phosphoketolase: R70331_08710.
  D-Ribose 5-phosphate <=> 5-Phospho-alpha-D-ribose 1-diphosphate. ATP + D-Ribose 5-phosphate <=> AMP + 5-Phospho-alpha-D-ribose 1-diphosphate (R01049, EC 2.7.6.1). Catalysed by ribose-phosphate pyrophosphokinase: R70331_00195, R70331_00805.
  L-Serine <=> O-Acetyl-L-serine. L-Serine + Acetyl-CoA <=> O-Acetyl-L-serine + CoA (R00586, EC 2.3.1.30). Catalysed by serine O-acetyltransferase: R70331_28595.
  Hydrogen sulfide + O-Acetyl-L-serine <=> Acetate + L-Cysteine. O-Acetyl-L-serine + Hydrogen sulfide <=> L-Cysteine + Acetate (R00897, EC 2.5.1.47). Catalysed by cysteine synthase: R70331_00335, R70331_12445.
  L-Serine <=> 5,10-Methylenetetrahydromethanopterin. L-Serine + 5,6,7,8-Tetrahydromethanopterin <=> 5,10-Methylenetetrahydromethanopterin + Glycine + H2O (R09099, EC 2.1.2.1). Catalysed by glycine hydroxymethyltransferase: R70331_29395.
  2-Phospho-D-glycerate <=> 3-Phospho-D-glycerate (R01518, EC 5.4.2.11, 5.4.2.12). Catalysed by 2,3-bisphosphoglycerate-dependent phosphoglycerate mutase: R70331_16810, gpmA (R70331_26075), R70331_28030; 2,3-bisphosphoglycerate-independent phosphoglycerate mutase: R70331_00900; 2,3-bisphosphoglycerate-dependent phosphoglycerate mutase: R70331_05160.
  alpha-D-Glucose 6-phosphate <=> beta-D-Fructose 6-phosphate (R02740, EC 5.3.1.9). Catalysed by glucose-6-phosphate isomerase: R70331_05995.
  4-Hydroxybenzoate <=> Phenol. 4-Hydroxybenzoate <=> Phenol + CO2 (R01238, EC 4.1.1.61). Catalysed by flavin prenyltransferase: R70331_20415, R70331_27200; 4-hydroxybenzoate decarboxylase subunit C: R70331_26360.
  2,3-Dihydroxytoluene <=> 2-Hydroxy-6-keto-2,4-heptadienoate. 2,3-Dihydroxytoluene + Oxygen <=> 2-Hydroxy-6-keto-2,4-heptadienoate (R04089, EC 1.13.11.2). Catalysed by catechol 2,3-dioxygenase: R70331_12600.
  D-Gluconic acid <=> 6-Phospho-D-gluconate. ATP + D-Gluconic acid <=> ADP + 6-Phospho-D-gluconate (R01737, EC 2.7.1.12). Catalysed by gluconokinase: R70331_00755.
  2-Dehydro-3-deoxy-D-gluconate <=> (4S)-4,6-Dihydroxy-2,5-dioxohexanoate. 2-Dehydro-3-deoxy-D-gluconate + NAD+ <=> (4S)-4,6-Dihydroxy-2,5-dioxohexanoate + NADH + H+ (R01542, EC 1.1.1.127). Catalysed by 2-dehydro-3-deoxy-D-gluconate 5-dehydrogenase: R70331_17820.
  L-Aspartate 4-semialdehyde <=> (2S,4S)-4-Hydroxy-2,3,4,5-tetrahydrodipicolinate. L-Aspartate 4-semialdehyde + Pyruvate <=> (2S,4S)-4-Hydroxy-2,3,4,5-tetrahydrodipicolinate + H2O (R10147, EC 4.3.3.7). Catalysed by 4-hydroxy-tetrahydrodipicolinate synthase: R70331_13955, R70331_18075, R70331_18215, R70331_22780.
  5-Hydroxyisourate <=> 5-Hydroxy-2-oxo-4-ureido-2,5-dihydro-1H-imidazole-5-carboxylate. 5-Hydroxyisourate + H2O <=> 5-Hydroxy-2-oxo-4-ureido-2,5-dihydro-1H-imidazole-5-carboxylate (R06601, EC 3.5.2.17). Catalysed by 5-hydroxyisourate hydrolase: R70331_06630.
  (S)-Allantoin <=> Allantoate. (S)-Allantoin + H2O <=> Allantoate (R02425, EC 3.5.2.5). Catalysed by allantoinase: R70331_06635, R70331_27300.
  Ammonia <=> L-Glutamine. ATP + L-Glutamate + Ammonia <=> ADP + Orthophosphate + L-Glutamine (R00253, EC 6.3.1.2). Catalysed by glutamine synthetase: R70331_09420, R70331_17285.
  Allantoate <=> (S)-Ureidoglycine. Allantoate + H2O <=> (S)-Ureidoglycine + Ammonia + CO2 (R02423, EC 3.5.3.9). Catalysed by allantoate deiminase: R70331_06640.
  Urate <=> 5-Hydroxyisourate. Urate + NADH + H+ + Oxygen <=> 5-Hydroxyisourate + NAD+ + H2O (R09514, EC 1.14.13.113). Catalysed by FAD-dependent urate hydroxylase: R70331_10705.
  Acrylic acid <=> Acrylamide. Acrylic acid + Ammonia <=> Acrylamide + H2O (R05551, EC 3.5.1.4). Catalysed by amidase: R70331_04130, R70331_06585, R70331_07235, R70331_13645.
  3'-Phosphoadenylyl sulfate <=> Adenylyl sulfate. 3'-Phosphoadenylyl sulfate + H2O <=> Adenylyl sulfate + Orthophosphate (R00508, EC 3.1.3.7). Catalysed by bifunctional oligoribonuclease and PAP phosphatase NrnA: R70331_18275.
  O-Succinyl-L-homoserine + Hydrogen sulfide <=> L-Homocysteine + Succinate (R01288, EC 2.5.1.48). Catalysed by cystathionine gamma-synthase: R70331_09330.
  Nitrogen <=> Ammonia. 16 ATP + Nitrogen + 8 Reduced ferredoxin + 8 H+ + 16 H2O <=> 16 Orthophosphate + 16 ADP + 8 Oxidized ferredoxin + 2 Ammonia + Hydrogen (R05185, EC 1.18.6.1). Catalysed by nitrogenase molybdenum-iron protein alpha chain: R70331_25245; nitrogenase iron protein NifH: nifH; nitrogenase molybdenum-iron protein beta chain: R70331_25240.
  Thiosulfate <=> Sulfite. Thiosulfate + Cyanide ion <=> Sulfite + Thiocyanate (R01931, EC 2.8.1.1). Catalysed by thiosulfate/3-mercaptopyruvate sulfurtransferase: R70331_14160.
  D-Glucose 1-phosphate <=> UDP-glucose. UTP + D-Glucose 1-phosphate <=> Diphosphate + UDP-glucose (R00289, EC 2.7.7.9). Catalysed by UTP--glucose-1-phosphate uridylyltransferase: R70331_04610, R70331_28850.
  UDP-glucose <=> UDP-glucuronate. UDP-glucose + H2O + 2 NAD+ <=> UDP-glucuronate + 2 NADH + 2 H+ (R00286, EC 1.1.1.22). Catalysed by UDPglucose 6-dehydrogenase: R70331_04665.
  Ethanol <=> Acetaldehyde. Ethanol + NADP+ <=> Acetaldehyde + NADPH + H+ (R00746, EC 1.1.1.2). Catalysed by alcohol dehydrogenase (NADP+): R70331_15955.
  Ethanol <=> Acetaldehyde. Ethanol + NAD+ <=> Acetaldehyde + NADH + H+ (R00754, EC 1.1.1.1). Catalysed by acetaldehyde dehydrogenase / alcohol dehydrogenase: R70331_21575.
  D-Fructose 1-phosphate <=> Glycerone phosphate. D-Fructose 1-phosphate <=> Glycerone phosphate + D-Glyceraldehyde (R02568, EC 4.1.2.13). Catalysed by fructose-bisphosphate aldolase, class II: R70331_00600.
  alpha-D-Glucose <=> beta-D-Glucose (R01602, EC 5.1.3.3). Catalysed by aldose 1-epimerase: R70331_13210, R70331_26440.
  beta-D-Glucose <=> beta-D-Glucose 6-phosphate. ATP + beta-D-Glucose <=> ADP + beta-D-Glucose 6-phosphate (R01600, EC 2.7.1.2). Catalysed by glucokinase: R70331_00830, R70331_05340, R70331_14530.
  alpha-D-Glucose <=> alpha-D-Glucose 6-phosphate. ATP + alpha-D-Glucose <=> ADP + alpha-D-Glucose 6-phosphate (R01786, EC 2.7.1.2). Catalysed by glucokinase: R70331_00830, R70331_05340, R70331_14530.
  D-Glucose 1-phosphate <=> alpha-D-Glucose 6-phosphate (R00959, EC 5.4.2.2). Catalysed by phosphoglucomutase: R70331_29275.
  Butanal <=> Butanoyl-CoA. Butanal + CoA + NAD+ <=> Butanoyl-CoA + NADH + H+ (R01172, EC 1.2.1.10). Catalysed by acetaldehyde dehydrogenase / alcohol dehydrogenase: R70331_21575; acetaldehyde dehydrogenase: R70331_28780.
  Butanoyl-CoA <=> Crotonoyl-CoA. Butanoyl-CoA + NAD+ <=> Crotonoyl-CoA + NADH + H+ (R01171, EC 1.3.1.44). Catalysed by enoyl-[acyl-carrier protein] reductase / trans-2-enoyl-CoA reductase (NAD+): R70331_13595, R70331_24340.
  myo-Inositol <=> 2,4,6/3,5-Pentahydroxycyclohexanone. myo-Inositol + NAD+ <=> 2,4,6/3,5-Pentahydroxycyclohexanone + NADH + H+ (R01183, EC 1.1.1.18). Catalysed by myo-inositol 2-dehydrogenase / D-chiro-inositol 1-dehydrogenase: R70331_01075, R70331_29755.
  2,4,6/3,5-Pentahydroxycyclohexanone <=> 3D-3,5/4-Trihydroxycyclohexane-1,2-dione. 2,4,6/3,5-Pentahydroxycyclohexanone <=> 3D-3,5/4-Trihydroxycyclohexane-1,2-dione + H2O (R02782, EC 4.2.1.44). Catalysed by inosose dehydratase: R70331_01110.
  3D-3,5/4-Trihydroxycyclohexane-1,2-dione <=> 5-Deoxy-D-glucuronate. 3D-3,5/4-Trihydroxycyclohexane-1,2-dione + H2O <=> 5-Deoxy-D-glucuronate (R08603, EC 3.7.1.22). Catalysed by 3D-(3,5/4)-trihydroxycyclohexane-1,2-dione acylhydrolase (decyclizing): R70331_01105.
  2-Deoxy-5-keto-D-gluconic acid <=> 2-Deoxy-5-keto-D-gluconic acid 6-phosphate. 2-Deoxy-5-keto-D-gluconic acid + ATP <=> 2-Deoxy-5-keto-D-gluconic acid 6-phosphate + ADP (R05661, EC 2.7.1.92). Catalysed by 5-dehydro-2-deoxygluconokinase: R70331_01095.
  D-Glucuronate <=> D-Fructuronate (R01482, EC 5.3.1.12). Catalysed by glucuronate isomerase: R70331_21910, R70331_22220.
  L-Homoserine <=> O-Phospho-L-homoserine. ATP + L-Homoserine <=> ADP + O-Phospho-L-homoserine (R01771, EC 2.7.1.39). Catalysed by homoserine kinase: R70331_24565; homoserine kinase type II: R70331_22110.
  O-Phospho-L-homoserine <=> L-Threonine. O-Phospho-L-homoserine + H2O <=> L-Threonine + Orthophosphate (R01466, EC 4.2.3.1). Catalysed by threonine synthase: R70331_03935.
  L-Homoserine <=> L-Aspartate 4-semialdehyde. L-Homoserine + NAD+ <=> L-Aspartate 4-semialdehyde + NADH + H+ (R01773, EC 1.1.1.3). Catalysed by homoserine dehydrogenase: R70331_24570.
  L-Homoserine <=> L-Aspartate 4-semialdehyde. L-Homoserine + NADP+ <=> L-Aspartate 4-semialdehyde + NADPH + H+ (R01775, EC 1.1.1.3). Catalysed by homoserine dehydrogenase: R70331_24570.
  L-Homoserine <=> O-Succinyl-L-homoserine. Succinyl-CoA + L-Homoserine <=> CoA + O-Succinyl-L-homoserine (R01777, EC 2.3.1.46). Catalysed by homoserine O-succinyltransferase/O-acetyltransferase: R70331_09325.
  Pectin <=> Pectate. Pectin + n H2O <=> n Methanol + Pectate (R02362, EC 3.1.1.11). Catalysed by pectinesterase: R70331_09570, R70331_18790, R70331_21890.
  Pectate <=> 4-(4-Deoxy-alpha-D-gluc-4-enuronosyl)-D-galacturonate. Pectate <=> 4-(4-Deoxy-alpha-D-gluc-4-enuronosyl)-D-galacturonate + Pectate (R02361, EC 4.2.2.2). Catalysed by pectate lyase: R70331_00965.
  L-Rhamnose <=> L-Rhamnulose (R02437, EC 5.3.1.14). Catalysed by L-rhamnose isomerase: R70331_17610.
  L-Rhamnulose <=> L-Rhamnulose 1-phosphate. ATP + L-Rhamnulose <=> ADP + L-Rhamnulose 1-phosphate (R03014, EC 2.7.1.5). Catalysed by rhamnulokinase: R70331_17615, R70331_24480.
  L-Rhamnulose 1-phosphate <=> (S)-Lactaldehyde + Glycerone phosphate. L-Rhamnulose 1-phosphate <=> Glycerone phosphate + (S)-Lactaldehyde (R02263, EC 4.1.2.19). Catalysed by rhamnulose-1-phosphate aldolase: R70331_17605.
  (S)-Lactaldehyde <=> (S)-Lactate. (S)-Lactaldehyde + NAD+ + H2O <=> (S)-Lactate + NADH + H+ (R01446, EC 1.2.1.22). Catalysed by lactaldehyde dehydrogenase / glycolaldehyde dehydrogenase: R70331_15710.
  (S)-Lactate <=> Pyruvate. (S)-Lactate + NAD+ <=> Pyruvate + NADH + H+ (R00703, EC 1.1.1.27). Catalysed by L-lactate dehydrogenase: ldh (R70331_01850), R70331_16750.
  D-Mannonate <=> D-Fructuronate. D-Mannonate + NAD+ <=> D-Fructuronate + NADH + H+ (R02454, EC 1.1.1.57). Catalysed by fructuronate reductase: R70331_22225.
  N-Succinyl-LL-2,6-diaminoheptanedioate <=> LL-2,6-Diaminoheptanedioate. N-Succinyl-LL-2,6-diaminoheptanedioate + H2O <=> Succinate + LL-2,6-Diaminoheptanedioate (R02734, EC 3.5.1.18). Catalysed by succinyl-diaminopimelate desuccinylase: R70331_10925, R70331_21035.
  LL-2,6-Diaminoheptanedioate <=> meso-2,6-Diaminoheptanedioate (R02735, EC 5.1.1.7). Catalysed by diaminopimelate epimerase: R70331_13040.
  meso-2,6-Diaminoheptanedioate <=> L-Lysine. meso-2,6-Diaminoheptanedioate <=> L-Lysine + CO2 (R00451, EC 4.1.1.20). Catalysed by diaminopimelate decarboxylase: R70331_20765.
  L-Fucose <=> L-Fuculose (R03163, EC 5.3.1.25, 5.3.1.3). Catalysed by L-fucose/D-arabinose isomerase: fucI (R70331_24485).
  L-Fuculose 1-phosphate <=> (S)-Lactaldehyde + Glycerone phosphate. L-Fuculose 1-phosphate <=> Glycerone phosphate + (S)-Lactaldehyde (R02262, EC 4.1.2.17). Catalysed by L-fuculose-phosphate aldolase: R70331_24475.
  D-Fructose <=> D-Fructose 1-phosphate. Protein N(pi)-phospho-L-histidine + D-Fructose <=> Protein histidine + D-Fructose 1-phosphate (R03232, EC 2.7.1.202). Catalysed by fructose PTS system EIIBC or EIIC component: R70331_21805.
  2-Carboxy-2,5-dihydro-5-oxofuran-2-acetate <=> 2-Oxo-2,3-dihydrofuran-5-acetate. 2-Carboxy-2,5-dihydro-5-oxofuran-2-acetate <=> 2-Oxo-2,3-dihydrofuran-5-acetate + CO2 (R03470, EC 4.1.1.44). Catalysed by 4-carboxymuconolactone decarboxylase: R70331_11530, R70331_15070, R70331_20590.
  O-Phospho-L-serine <=> 3-Phosphonooxypyruvate. O-Phospho-L-serine + 2-Oxoglutarate <=> 3-Phosphonooxypyruvate + L-Glutamate (R04173, EC 2.6.1.52). Catalysed by phosphoserine aminotransferase: R70331_09435.
  2,3,4,5-Tetrahydrodipicolinate <=> (2S,4S)-4-Hydroxy-2,3,4,5-tetrahydrodipicolinate. 2,3,4,5-Tetrahydrodipicolinate + NAD+ + H2O <=> (2S,4S)-4-Hydroxy-2,3,4,5-tetrahydrodipicolinate + NADH + H+ (R04198, EC 1.17.1.8). Catalysed by 4-hydroxy-tetrahydrodipicolinate reductase: R70331_07880, R70331_20260.
  2,3,4,5-Tetrahydrodipicolinate <=> (2S,4S)-4-Hydroxy-2,3,4,5-tetrahydrodipicolinate. 2,3,4,5-Tetrahydrodipicolinate + NADP+ + H2O <=> (2S,4S)-4-Hydroxy-2,3,4,5-tetrahydrodipicolinate + NADPH + H+ (R04199, EC 1.17.1.8). Catalysed by 4-hydroxy-tetrahydrodipicolinate reductase: R70331_07880, R70331_20260.
  N-Succinyl-LL-2,6-diaminoheptanedioate <=> N-Succinyl-2-L-amino-6-oxoheptanedioate. N-Succinyl-LL-2,6-diaminoheptanedioate + 2-Oxoglutarate <=> N-Succinyl-2-L-amino-6-oxoheptanedioate + L-Glutamate (R04475, EC 2.6.1.17). Catalysed by acetylornithine/N-succinyldiaminopimelate aminotransferase: R70331_29065.
  3-Sulfocatechol <=> 2-Hydroxymuconate. 3-Sulfocatechol + Oxygen + H2O <=> 2-Hydroxymuconate + Sulfite (R07795, EC 1.13.11.2). Catalysed by catechol 2,3-dioxygenase: R70331_12600.
  1,2-Dichloroethane <=> 2-Chloroethanol. 1,2-Dichloroethane + H2O <=> 2-Chloroethanol + Hydrochloric acid (R05284, EC 3.8.1.5). Catalysed by haloalkane dehalogenase: R70331_19435.
  Chloroacetaldehyde <=> Chloroacetic acid. Chloroacetaldehyde + NAD+ + H2O <=> Chloroacetic acid + NADH + H+ (R05286, EC 1.2.1.3). Catalysed by aldehyde dehydrogenase (NAD+): R70331_26860.
  Chloroacetic acid <=> Glycolate. Chloroacetic acid + H2O <=> Glycolate + Hydrochloric acid (R05287, EC 3.8.1.2). Catalysed by 2-haloacid dehalogenase: R70331_04465.
  trans-1,3-Dichloropropene <=> trans-3-Chloro-2-propene-1-ol. trans-1,3-Dichloropropene + H2O <=> trans-3-Chloro-2-propene-1-ol + Hydrochloric acid (R05367, EC 3.8.1.5). Catalysed by haloalkane dehalogenase: R70331_19435.
  trans-3-Chloro-2-propene-1-ol <=> trans-3-Chloroallyl aldehyde. trans-3-Chloro-2-propene-1-ol + NAD+ <=> trans-3-Chloroallyl aldehyde + NADH + H+ (R05233, EC 1.1.1.1). Catalysed by acetaldehyde dehydrogenase / alcohol dehydrogenase: R70331_21575.
  trans-3-Chloroallyl aldehyde <=> trans-3-Chloroacrylic acid. trans-3-Chloroallyl aldehyde + H2O <=> trans-3-Chloroacrylic acid + 2 H+ (R05237, EC 1.2.1.3). Catalysed by aldehyde dehydrogenase (NAD+): R70331_26860.
  cis-1,3-Dichloropropene <=> cis-3-Chloro-2-propene-1-ol. cis-1,3-Dichloropropene + H2O <=> cis-3-Chloro-2-propene-1-ol + Hydrochloric acid (R05368, EC 3.8.1.5). Catalysed by haloalkane dehalogenase: R70331_19435.
  cis-3-Chloro-2-propene-1-ol <=> cis-3-Chloroallyl aldehyde. cis-3-Chloro-2-propene-1-ol + NAD+ <=> cis-3-Chloroallyl aldehyde + NADH + H+ (R05234, EC 1.1.1.1). Catalysed by acetaldehyde dehydrogenase / alcohol dehydrogenase: R70331_21575.
  cis-3-Chloroallyl aldehyde <=> cis-3-Chloroacrylic acid. cis-3-Chloroallyl aldehyde + H2O <=> cis-3-Chloroacrylic acid + 2 H+ (R05238, EC 1.2.1.3). Catalysed by aldehyde dehydrogenase (NAD+): R70331_26860.
  1,3,4,6-Tetrachloro-1,4-cyclohexadiene <=> 2,4,5-Trichloro-2,5-cyclohexadiene-1-ol. 1,3,4,6-Tetrachloro-1,4-cyclohexadiene + H2O <=> 2,4,5-Trichloro-2,5-cyclohexadiene-1-ol + Hydrochloric acid (R05369, EC 3.8.1.5). Catalysed by haloalkane dehalogenase: R70331_19435.
  2,4,5-Trichloro-2,5-cyclohexadiene-1-ol <=> 2,5-Dichloro-2,5-cyclohexadiene-1,4-diol. 2,4,5-Trichloro-2,5-cyclohexadiene-1-ol + H2O <=> 2,5-Dichloro-2,5-cyclohexadiene-1,4-diol + Hydrochloric acid (R05370, EC 3.8.1.5). Catalysed by haloalkane dehalogenase: R70331_19435.
  3-Vinylcatechol <=> 2-Hydroxy-6-oxoocta-2,4,7-trienoate. 3-Vinylcatechol + Oxygen <=> 2-Hydroxy-6-oxoocta-2,4,7-trienoate (R05404, EC 1.13.11.2). Catalysed by catechol 2,3-dioxygenase: R70331_12600.
  4-Chlorocatechol <=> 5-Chloro-2-hydroxymuconic semialdehyde. 4-Chlorocatechol + Oxygen <=> 5-Chloro-2-hydroxymuconic semialdehyde (R05406, EC 1.13.11.2). Catalysed by catechol 2,3-dioxygenase: R70331_12600.
  D-Mannonate <=> 2-Dehydro-3-deoxy-D-gluconate. D-Mannonate <=> 2-Dehydro-3-deoxy-D-gluconate + H2O (R05606, EC 4.2.1.8). Catalysed by mannonate dehydratase: R70331_22230.
  1-Hydroxymethylnaphthalene <=> 1-Naphthaldehyde. 1-Hydroxymethylnaphthalene + NAD+ <=> 1-Naphthaldehyde + NADH + H+ (R06917, EC 1.1.1.1). Catalysed by acetaldehyde dehydrogenase / alcohol dehydrogenase: R70331_21575.
  (2-Naphthyl)methanol <=> 2-Naphthaldehyde. (2-Naphthyl)methanol + NAD+ <=> 2-Naphthaldehyde + NADH + H+ (R06927, EC 1.1.1.1). Catalysed by acetaldehyde dehydrogenase / alcohol dehydrogenase: R70331_21575.
  2-Phenylacetamide <=> Phenylacetic acid. 2-Phenylacetamide + H2O <=> Phenylacetic acid + Ammonia (R02540, EC 3.5.1.4). Catalysed by amidase: R70331_04130, R70331_06585, R70331_07235, R70331_13645.
  beta-1,2,3,4,5,6-Hexachlorocyclohexane <=> beta-2,3,4,5,6-Pentachlorocyclohexanol. beta-1,2,3,4,5,6-Hexachlorocyclohexane + H2O <=> beta-2,3,4,5,6-Pentachlorocyclohexanol + Hydrochloric acid (R07669, EC 3.8.1.5). Catalysed by haloalkane dehalogenase: R70331_19435.
  beta-2,3,4,5,6-Pentachlorocyclohexanol <=> beta-2,3,5,6-Tetrachloro-1,4-cyclohexanediol. beta-2,3,4,5,6-Pentachlorocyclohexanol + H2O <=> beta-2,3,5,6-Tetrachloro-1,4-cyclohexanediol + Hydrochloric acid (R07670, EC 3.8.1.5). Catalysed by haloalkane dehalogenase: R70331_19435.
  Benzamide <=> Benzoate. Benzamide + H2O <=> Benzoate + Ammonia (R05590, EC 3.5.1.4). Catalysed by amidase: R70331_04130, R70331_06585, R70331_07235, R70331_13645.
  Trinitrotoluene <=> 4-Hydroxylamino-2,6-dinitrotoluene. Trinitrotoluene + 2 NADPH + 2 H+ <=> 4-Hydroxylamino-2,6-dinitrotoluene + 2 NADP+ + H2O (R08014, EC 1.-.-.-). Catalysed by N-ethylmaleimide reductase: R70331_07315.
  2,4-Diamino-6-nitrotoluene <=> 2,4-Diamino-6-hydroxylaminotoluene (R08034, EC 1.2.7.1). Catalysed by pyruvate ferredoxin oxidoreductase alpha subunit: R70331_15225, R70331_17550; pyruvate ferredoxin oxidoreductase gamma subunit: R70331_15220.
  Trinitrotoluene <=> 4-Hydroxylamino-2,6-dinitrotoluene. Trinitrotoluene + 2 NADH + 2 H+ <=> 4-Hydroxylamino-2,6-dinitrotoluene + 2 NAD+ + H2O (R08017, EC 1.-.-.-). Catalysed by N-ethylmaleimide reductase: R70331_07315.
  Trinitrotoluene <=> 2-Hydroxylamino-4,6-dinitrotoluene. Trinitrotoluene + 2 NADH + 2 H+ <=> 2-Hydroxylamino-4,6-dinitrotoluene + 2 NAD+ + H2O (R08042, EC 1.-.-.-). Catalysed by N-ethylmaleimide reductase: R70331_07315.
  L-Fucono-1,5-lactone <=> L-Fuconate. L-Fucono-1,5-lactone + H2O <=> L-Fuconate (R10689, EC 3.1.1.120). Catalysed by L-fucono-1,5-lactonase: R70331_26825.
  1D-chiro-Inositol <=> 1-Keto-D-chiro-inositol. 1D-chiro-Inositol + NAD+ <=> 1-Keto-D-chiro-inositol + NADH + H+ (R09951, EC 1.1.1.369). Catalysed by myo-inositol 2-dehydrogenase / D-chiro-inositol 1-dehydrogenase: R70331_01075, R70331_29755.
  scyllo-Inositol <=> 2,4,6/3,5-Pentahydroxycyclohexanone. scyllo-Inositol + NADP+ <=> 2,4,6/3,5-Pentahydroxycyclohexanone + NADPH + H+ (R09954, EC 1.1.1.-). Catalysed by scyllo-inositol 2-dehydrogenase (NADP+): R70331_03940, R70331_15400.
  Methanesulfonic acid <=> Sulfite. Methanesulfonic acid + Reduced FMN + Oxygen <=> FMN + Sulfite + H2O + Formaldehyde (R10206, EC 1.14.14.34, 1.14.14.5). Catalysed by FMN reductase: R70331_02050.
  Oxamate <=> Ammonia + Oxalate. Oxamate + H2O <=> Oxalate + Ammonia (R11617, EC 3.5.1.126). Catalysed by oxamate amidohydrolase: R70331_06580.

[Other genes on the map]
  R70331_17810: 5-keto-4-deoxyuronate isomerase [K01815; EC 5.3.1.17]
  R70331_24470: fucose isomerase [K02431; EC 5.1.3.29]
  R70331_30220: cupin [K26933; EC 4.2.99.25]

[Modules complete in this genome]
  Formaldehyde assimilation, ribulose monophosphate pathway (M00345)
  Pentose phosphate pathway (Pentose phosphate cycle) (M00004)
  Pentose phosphate pathway, oxidative phase, glucose-6P => ribulose-5P (M00006)
  Pentose phosphate pathway, non-oxidative phase, fructose-6P => ribose-5P (M00007)
  Assimilatory sulfate reduction, sulfate => H2S (M00176)
  Galacturonate degradation, bacteria, galacturonate => pyruvate + glyceraldehyde-3P (M00631)
  Phosphate acetyltransferase-acetate kinase pathway, acetyl-CoA => acetate (M00579)
  Pentose phosphate pathway, archaea, fructose-6P => ribose-5P (M00580)
  CAM (Crassulacean acid metabolism), dark (M00168)
  Nitrogen fixation, nitrogen => ammonia (M00175)

[Related pathways]
  Glycolysis / Gluconeogenesis; Citrate cycle (TCA cycle); Pentose phosphate pathway; Fructose and mannose metabolism; Ascorbate and aldarate metabolism; Purine metabolism; Glycine, serine and threonine metabolism; Lysine biosynthesis; Lysine degradation; Tyrosine metabolism; Phenylalanine metabolism; Chlorocyclohexane and chlorobenzene degradation; Benzoate degradation; Inositol phosphate metabolism; Pyruvate metabolism; Dioxin degradation; Xylene degradation; Chloroalkane and chloroalkene degradation; Naphthalene degradation; Aminobenzoate degradation; Glyoxylate and dicarboxylate metabolism; Nitrotoluene degradation; Styrene degradation; Methane metabolism; Carbon fixation by Calvin cycle; Other carbon fixation pathways; Vitamin B6 metabolism; Nicotinate and nicotinamide metabolism; Nitrogen metabolism; Sulfur metabolism
